Arnold2014_fum2_Cntl_Loopless_tpt2 (HAHerrmann/FluxSamplingCol0Fum2), a genome-scale metabolic model of Arabidopsis thaliana: subsystems with one or two reactions

starch degradation, sucrose degradation
1. Hexokinase (HEXK_c), EC 2.7.1.1
   ATP + Glucose -> ADP + Glucose 6-phosphate + H+, proton  (cytosol)
   Genes: HXK2 [AT2G19860] Closed in the default model.

sucrose synthesis, sucrose degradation, gluconeogenesis
1. G6P isomerase (PGI_c), EC 5.3.1.9
   Fructose 6-phosphate <-> Glucose 6-phosphate  (cytosol)
   Genes: 2*(PGI1 [AT4G24620] or AT5G42740)

sucrose synthesis, sucrose degradation
1. Phosphoglucomutase (PGM_c), EC 5.4.2.2
   Glucose 6-phosphate -> Glucose 1-phosphate  (cytosol)
   Genes: PGM3 [AT1G23190] or PGM2 [AT1G70730] or PGM [AT5G51820] Closed in the default model.

sucrose synthesis, sucrose degradation, pyrophosphate recycling
1. UDPG pyrophosphorylase (UGPase_c), EC 2.7.7.9
   Glucose 1-phosphate + Uridine triphosphate + H+, proton -> Diphosphate, Pyrophosphate + UDP-Glucose  (cytosol)
   Genes: UGP2 [AT5G17310] or UGP1 [AT3G03250] Closed in the default model.

trehalose synthesis
1. UDPG:G6P glucosyltransferase (TPS_c), EC 2.4.1.15
   UDP-Glucose + Glucose 6-phosphate -> Trehalose 6-phosphate + Uridine diphosphate  (cytosol)
   Genes: TPS10 [AT1G60140] or TPS11 [AT2G18700] or TPS1 [AT1G78580] or TPS2 [AT1G16980] or TPS3 [AT1G17000] or TPS7 [AT1G06410] Closed in the default model.
2. Tre phosphatase (TPP_c), EC 3.1.3.12
   Trehalose 6-phosphate + H2O, water -> Trehalose + Orthophosphate  (cytosol)
   Genes: TPPC [AT1G22210] or TPPD [AT1G35910] or TPPE [AT2G22190] or TPPF [AT4G12430] or TPPG [AT4G22590] or TPPH [AT4G39770] or TPPJ [AT5G65140] Closed in the default model.

pyruvate decarboxylation, tricarboxylic acid cycle
1. DHL dehydrogenase (DHLDH2_m), EC 1.8.1.4
   NAD+ + Dihydrolipoamide -> H+, proton + Lipoamide + NADH  (mitochondrion)
   Genes: 2*(mtLPD1 [AT1G48030] or mtLPD2 [AT3G17240]) Closed in the default model.

tricarboxylic acid cycle, oxidative phosphorylation
1. SCA dehydrogenase (Q) (cplx2_m), EC 1.3.5.1
   Ubiquinone + Succinate -> Fumarate + Ubiquinol  (mitochondrion)
   Genes: (SDH1-1 [AT5G66760] or SDH1-2 [AT2G18450]) and (SDH2-1 [AT3G27380] or SDH2-2 [AT5G40650] or SDH2-3 [AT5G65165]) and (SDH3-1 [AT5G09600] or SDH3-2 [AT4G32210]) and SDH4 [AT2G46505] and SDH5 [AT1G47420] and SDH6 [AT1G08480] and (SDH7 [AT3G47833] or SDH7 [AT5G62575]) and SDH8 [AT2G46390]

photorespiration, glycine synthesis
1. Glu:GLX aminotransferase (GGAT_p), EC 2.6.1.4
   Glyoxylate + Glutamate -> alpha-Ketoglutarate, 2-Oxoglutarate + Glycine  (peroxisome)
   Genes: GGT1 [AT1G23310] or AOAT2 [AT1G70580] Closed in the default model.
2. Ser:GLX aminotransferase (SGAT_p), EC 2.6.1.45
   Glyoxylate + Serine -> Glycine + Hydroxypyruvate  (peroxisome)
   Genes: 2*(AGT [AT2G13360]) Closed in the default model.

PRPP synthesis
1. R5P diphosphokinase (R5PDPK_h), EC 2.7.6.1
   Ribose 5-phosphate + ATP -> H+, proton + 5-Phosphoribosyl 1-pyrophosphate + Adenosine 5-phosphate  (chloroplast)
   Genes: AT2G35390 or PRS2 [AT1G32380] or PRS3 [AT1G10700] or AT2G44530

actyl-coenzyme A synthesis
1. ATP-Cit lyase (ATPCitL_c), EC 2.3.3.8
   CoA + ATP + Citrate -> ADP + Acetyl-Coenzyme A + Oxaloacetate + Orthophosphate  (cytosol)
   Genes: 4*(ACLA-1 [AT1G10670] or ACLA-2 [AT1G60810] or ACLA-3 [AT1G09430]) and 4*(ACLB-1 [AT3G06650] orAT5G49460)
2. A-CoA synthetase (ACoAS_h), EC 6.2.1.1
   CoA + ATP + Acetate -> Diphosphate, Pyrophosphate + Acetyl-Coenzyme A + Adenosine 5-phosphate + H+, proton  (chloroplast)
   Genes: ACS [AT5G36880] Closed in the default model.

fatty acid synthesis
1. A-CoA carboxylase (ACoAC_h), EC 6.4.1.2
   Acetyl-Coenzyme A + Bicarbonate + ATP -> Orthophosphate + H+, proton + Malonyl-Coenzyme A + ADP  (chloroplast)
   Genes: (CAC1 [AT5G16390] or BCCP2 [AT5G15530]) and CAC2 [AT5G35360] and 2*(CAC3 [AT2G38040]) and 2*(accD [ATCG00500]) Closed in the default model.
2. M-CoA:ACP malonyltransferase (ACPM_h), EC 2.3.1.39
   Acyl-carrier protein + Malonyl-Coenzyme A -> CoA + Malonyl-acyl-carrier-protein  (chloroplast)
   Genes: EMB3147 [AT2G30200] Closed in the default model.

TRX recycling
1. Thioredoxin reductase (TRXR_c), EC 1.8.1.9
   NADPH + Oxidized thioredoxin -> Reduced thioredoxin + NADP+  (cytosol)
   Genes: 2*(NTRB [AT4G35460] or NTRA [AT2G17420] or NTRC [AT2G41680]) Closed in the default model.

carbon fixation
1. HCO3 dehydratase (HCO3DHA_c), EC 4.2.1.1
   H2O, water + CO2, carbon dioxide -> H+, proton + Bicarbonate  (cytosol)
   Genes: (ACA5 [AT1G08065] or ACA3 [AT5G04180] or ACA4 [AT4G20990] or ACA6 [AT4G21000] or ACA2 [AT2G28210] or ACA1 [AT3G52720]) or 8*(BCA3 [AT1G23730] or CA2 [AT5G14740])
2. HCO3 dehydratase (HCO3DHA_h), EC 4.2.1.1
   CO2, carbon dioxide + H2O, water -> H+, proton + Bicarbonate  (chloroplast)
   Genes: (ACA4 [AT4G20990] or ACA7 [AT1G08080] or ACA1 [AT3G52720]) or 8*(BCA3 [AT1G23730] or BCA4 [AT1G70410] or BCA6 [AT1G58180] or CA1 [AT3G01500] or CA2 [AT5G14740] or BCA5 [AT4G33580]) Closed in the default model.

arginine synthesis, UMP synthesis
1. CBP synthase (CBPS_h), EC 6.3.5.5
   Bicarbonate + Glutamine + 2 ATP + H2O, water -> Orthophosphate + Carbamoyl phosphate + 3 H+, proton + 2 ADP + Glutamate  (chloroplast)
   Genes: CARA [AT3G27740] and CARB [AT1G29900] Closed in the default model.

arginine synthesis, IMP synthesis, AMP synthesis
1. Fum hydratase (FumHA_c), EC 4.2.1.2
   Malate -> Fumarate + H2O, water  (cytosol)
   Genes: FUM2 [AT5G50950] Closed in the default model.

asparagine synthesis, lysine synthesis, methionine synthesis
1. Asn synthase (AsnS_c), EC 6.3.5.4
   Glutamine + H2O, water + ATP + Aspartate -> Diphosphate, Pyrophosphate + Glutamate + Adenosine 5-phosphate + Asparagine + H+, proton  (cytosol)
   Genes: ASN2 [AT5G65010] or ASN3 [AT5G10240] or ASN1 [AT3G47340] Closed in the default model.

isoleucine synthesis, leucine synthesis, valine synthesis
1. AL synthase (ALS1_h), EC 2.2.1.6, 1.2.4.1
   H+, proton + ThPP, Thiamine pyrophosphate + Pyruvate -> 2-(alpha-Hydroxyethyl)thiamine diphosphate + CO2, carbon dioxide  (chloroplast)
   Genes: 2*(CSR1 [AT3G48560]) Closed in the default model.

lysine synthesis, methionine synthesis, threonine synthesis
1. Asp kinase (AspK_h), EC 2.7.2.4
   Aspartate + ATP -> Aspartyl-4-phosphate + ADP  (chloroplast)
   Genes: 4*(AK-HSDH II [AT4G19710] or AK-HSDH I [AT1G31230] or AK-LYS1 [AT5G13280] or AK3 [AT3G02020] or CARAB-AK-LYS [AT5G14060]) Closed in the default model.

methionine synthesis, THF recycling
1. 5M-THF oxidoreductase (5M-THFor_c), EC 1.5.1.20
   NADH + 5,10-Methylenetetrahydrofolate -> 5-Methyltetrahydrofolate + NAD+  (cytosol)
   Genes: 2*(MTHFR2 [AT2G44160] or MTHFR1 [AT3G59970]) Closed in the default model.
2. Gly hydroxymethyltransferase (GlyHMT_c), EC 2.1.2.1
   Glycine + 5,10-Methylenetetrahydrofolate + H2O, water -> Serine + 5,6,7,8-Tetrahydrofolate  (cytosol)
   Genes: 4*(SHM4 [AT4G13930] or EDA36 [AT4G13890] or SHM6 [AT1G22020] or SHM7 [AT1G36370] or SHM1 [AT4G37930] or SHM2 [AT5G26780]) Closed in the default model.

phenylalanine synthesis, tyrosine synthesis
1. CHR mutase (CHRM_c), EC 5.4.99.5
   Chorismate -> Prephenate  (chloroplast)
   Genes: CM1 [AT3G29200] or CM2 [AT5G10870] or CM3 [AT1G69370] Closed in the default model.
2. Glu:PRE aminotransferase (GPAT_h), EC 2.6.1.79
   Glutamate + Prephenate -> alpha-Ketoglutarate, 2-Oxoglutarate + Arogenate  (chloroplast)
   Genes: AAT [AT2G22250] Closed in the default model.

phenylalanine synthesis
1. AGN dehydratase (AGNDA_h), EC 4.2.1.91
   H+, proton + Arogenate -> Phenylalanine + CO2, carbon dioxide + H2O, water  (chloroplast)
   Genes: ADT6 [AT1G08250] or ADT2 [AT3G07630] or ADT1 [AT1G11790] or PD1 [AT2G27820] or ADT4 [AT3G44720] or ADT5 [AT5G22630] Closed in the default model.

serine racemization
1. Ser racemase (SerRM_c), EC 4.3.1.18
   Serine -> Pyruvate + Ammonia  (cytosol)
   Genes: SR [AT4G11640] Closed in the default model.

threonine synthesis
1. Threonine synthase (ThrS_h), EC 4.2.3.1
   O-Phosphohomoserine + H2O, water -> Orthophosphate + Threonine  (chloroplast)
   Genes: 2*(MTO2 [AT4G29840] or AT1G72810) Closed in the default model.

tyrosine synthesis
1. AGN dehydrogenase (AGNDH_h), EC 1.3.1.78
   Arogenate + NADP+ -> NADPH + Tyrosine + CO2, carbon dioxide  (chloroplast)
   Genes: AT1G15710 Closed in the default model.

valine synthesis
1. B.-chain-aa transaminase (BAATA3_h), EC 2.6.1.42
   Glutamate + 3-Methyl-2-oxobutanoate -> alpha-Ketoglutarate, 2-Oxoglutarate + Valine  (chloroplast)
   Genes: BCAT3 [AT3G49680] or BCAT-2 [AT1G10070] or ATBCAT-5 [AT5G65780] Closed in the default model.

AMP synthesis
1. Adenylo-SCA synthase (DCAMPS_h), EC 6.3.4.4
   Inosine 5-phosphate + Aspartate + Guanosine triphosphate -> Orthophosphate + Guanosine diphosphate + H+, proton + N6-(1,2-Dicarboxyethyl)-AMP  (chloroplast)
   Genes: 2*(ADSS [AT3G57610]) Closed in the default model.
2. Adenylo-SCA lyase (DCAMPL2_h), EC 4.3.2.2
   N6-(1,2-Dicarboxyethyl)-AMP -> Adenosine 5-phosphate + Fumarate  (chloroplast)
   Genes: AT4G18440 or AT1G36280 Closed in the default model.

CTP synthesis
1. CTP synthase (CTPS_c), EC 6.3.4.2
   H2O, water + Glutamine + Uridine triphosphate + ATP -> Glutamate + Cytidine triphosphate + ADP + 2 H+, proton + Orthophosphate  (cytosol)
   Genes: emb2742 [AT3G12670] or AT4G02120 or AT4G20320 or AT2G34890 or AT1G30820 Closed in the default model.